bin16.mdl (vicru93/Community-scale-metabolic-modelling-in-AD): Glycolysis / Gluconeogenesis
Organism: an organism or community that the file does not name
11 reactions and 30 genes.
The model file names no subsystems; reactions are grouped by the subsystem or pathway that their identifiers have in BiGG, VMH, KEGG or MetaCyc, so a group may be only a fragment of its pathway.

- Oxaloacetate + GTP => CO2 + GDP + Phosphoenolpyruvate in the cytosol. GTP:oxaloacetate carboxy-lyase (adding GTP;phosphoenolpyruvate-forming) (EC 4.1.1.32), encoded by bin16_IDBA_re-assembly_contigs.fa_assembly.RAST.CDS.659 and bin16_IDBA_re-assembly_contigs.fa_assembly.RAST.CDS.659_mRNA.
- ADP + Phosphoenolpyruvate + H+ => ATP + Pyruvate in the cytosol. ATP:pyruvate 2-O-phosphotransferase (EC 2.7.1.40), encoded by bin16_IDBA_re-assembly_contigs.fa_assembly.RAST.CDS.2374_mRNA and bin16_IDBA_re-assembly_contigs.fa_assembly.RAST.CDS.1376 and bin16_IDBA_re-assembly_contigs.fa_assembly.RAST.CDS.1376_mRNA and bin16_IDBA_re-assembly_contigs.fa_assembly.RAST.CDS.2374.
- NAD + L-Lactate <=> NADH + Pyruvate + H+ in the cytosol. (S)-Lactate:NAD+ oxidoreductase (EC 1.1.1.27), encoded by bin16_IDBA_re-assembly_contigs.fa_assembly.RAST.CDS.938 and bin16_IDBA_re-assembly_contigs.fa_assembly.RAST.CDS.938_mRNA.
- CoA + Pyruvate + 2 Oxidizedferredoxin => CO2 + Acetyl-CoA + H+ + 2 Reducedferredoxin in the cytosol. pyruvate:ferredoxin 2-oxidoreductase (CoA-acetylating) (EC 1.2.7.-, 1.2.7.1), encoded by (bin16_IDBA_re-assembly_contigs.fa_assembly.RAST.CDS.1753 and bin16_IDBA_re-assembly_contigs.fa_assembly.RAST.CDS.48) or (bin16_IDBA_re-assembly_contigs.fa_assembly.RAST.CDS.1752 and bin16_IDBA_re-assembly_contigs.fa_assembly.RAST.CDS.47) or (bin16_IDBA_re-assembly_contigs.fa_assembly.RAST.CDS.46 and bin16_IDBA_re-assembly_contigs.fa_assembly.RAST.CDS.1751).
- Pyruvate + TPP + H+ => 2-Hydroxyethyl-ThPP + CO2 in the cytosol. pyruvate:thiamin diphosphate acetaldehydetransferase (decarboxylating) (EC 4.1.1.1, 1.2.4.1, 2.2.1.6), no gene assigned.
- ADPglucose + glycogen(n-1) <=> ADP + Glycogen in the cytosol. glycogen synthase (ADPGlc) (EC 2.4.1.21), encoded by bin16_IDBA_re-assembly_contigs.fa_assembly.RAST.CDS.411 and bin16_IDBA_re-assembly_contigs.fa_assembly.RAST.CDS.411_mRNA.
- CoA + S-Acetyldihydrolipoamide => Acetyl-CoA + Dihydrolipoamide in the cytosol. acetyl-CoA:enzyme N6-(dihydrolipoyl)lysine S-acetyltransferase (EC 2.3.1.12), encoded by bin16_IDBA_re-assembly_contigs.fa_assembly.RAST.CDS.182_mRNA and bin16_IDBA_re-assembly_contigs.fa_assembly.RAST.CDS.182.
- NAD + Dihydrolipoamide <=> NADH + H+ + Lipoamide in the cytosol. Dihydrolipoamide:NAD+ oxidoreductase (EC 1.8.1.4), encoded by bin16_IDBA_re-assembly_contigs.fa_assembly.RAST.CDS.174_mRNA and bin16_IDBA_re-assembly_contigs.fa_assembly.RAST.CDS.174.
- 2-Phospho-D-glycerate <=> 3-Phosphoglycerate in the cytosol. 2-Phospho-D-glycerate 2,3-phosphomutase (EC 5.4.2.1, 5.4.2.11, 5.4.2.12), encoded by bin16_IDBA_re-assembly_contigs.fa_assembly.RAST.CDS.2341 and bin16_IDBA_re-assembly_contigs.fa_assembly.RAST.CDS.2341_mRNA.
- NAD + Ethanol <=> NADH + H+ + Acetaldehyde in the cytosol. Ethanol:NAD+ oxidoreductase (EC 1.1.1.71, 1.1.1.1), encoded by bin16_IDBA_re-assembly_contigs.fa_assembly.RAST.CDS.1302 and bin16_IDBA_re-assembly_contigs.fa_assembly.RAST.CDS.1042 and bin16_IDBA_re-assembly_contigs.fa_assembly.RAST.CDS.1302_mRNA and bin16_IDBA_re-assembly_contigs.fa_assembly.RAST.CDS.168.
- D-glucose-6-phosphate <=> D-fructose-6-phosphate in the cytosol. D-glucose-6-phosphate aldose-ketose-isomerase (EC 5.3.1.9), encoded by bin16_IDBA_re-assembly_contigs.fa_assembly.RAST.CDS.1764 and bin16_IDBA_re-assembly_contigs.fa_assembly.RAST.CDS.1764_mRNA and bin16_IDBA_re-assembly_contigs.fa_assembly.RAST.CDS.619 and bin16_IDBA_re-assembly_contigs.fa_assembly.RAST.CDS.619_mRNA.